Oscillatoria-nigro-viridis (paromita98/RECONSTRUCTION-OF-GENOME-SCALE-METABOLIC-MODEL): pyruvate fermentation to (S)-acetoin
Organism: an organism or community that the file does not name
8 reactions and 2 genes.

- NAD + ACTN <=> H+ + NADH + DTYL in the cytosol. Acetoin:NAD+ oxidoreductase (EC 1.1.1.304), no gene assigned.
- H+ + 2 Pyruvate => CO2 + ALCTT in the cytosol. pyruvate:pyruvate acetaldehydetransferase (decarboxylating) (EC 2.2.1.6, 4.1.3.18), encoded by NC_019729_1_1106885_1108567 or NC_019729_1_151868_150264.
- ALCTT + TPP <=> Pyruvate + 2-Hydroxyethyl-ThPP in the cytosol. 2-Acetolactate pyruvate-lyase (carboxylating) (EC 2.2.1.6, 4.1.3.18), encoded by NC_019729_1_1106885_1108567 or NC_019729_1_151868_150264.
- H+ + Pyruvate + TPP => CO2 + 2-Hydroxyethyl-ThPP in the cytosol. pyruvate:thiamin diphosphate acetaldehydetransferase (decarboxylating) (EC 2.2.1.6, 4.1.3.18), encoded by NC_019729_1_1106885_1108567 or NC_019729_1_151868_150264.
- 2-Hydroxyethyl-ThPP + 2-Oxobutyrate <=> TPP + 2-Aceto-2-hydroxybutanoate in the cytosol. (S)-2-Aceto-2-hydroxybutanoate pyruvate-lyase (carboxylating) (EC 2.2.1.6, 4.1.3.18), encoded by NC_019729_1_1106885_1108567 or NC_019729_1_151868_150264.
- TPP + (2S)-2-hydroxy-2-methyl-3-oxobutanoate <=> Pyruvate + 2-Hydroxyethyl-ThPP in the cytosol. (S)-2-Acetolactate pyruvate-lyase (carboxylating) (EC 2.2.1.6, 4.1.3.18), encoded by NC_019729_1_1106885_1108567 or NC_019729_1_151868_150264.
- H+ + Pyruvate + 2-Oxobutyrate => CO2 + 2-Aceto-2-hydroxybutanoate in the cytosol. pyruvate:2-oxobutanoate acetaldehydetransferase (decarboxylating) (EC 2.2.1.6, 4.1.3.18), encoded by NC_019729_1_1106885_1108567 or NC_019729_1_151868_150264.
- H+ + 2 Pyruvate => CO2 + (2S)-2-hydroxy-2-methyl-3-oxobutanoate in the cytosol. pyruvate:pyruvate acetaldehydetransferase (decarboxylating) (EC 2.2.1.6, 4.1.3.18), encoded by NC_019729_1_1106885_1108567 or NC_019729_1_151868_150264.